# Biosynthesis of 12-, 14- and 16-membered macrolides - Streptomyces sp. 769
KEGG pathway stre00522
Organism: Streptomyces sp. 769 (Prokaryotes > Bacteria > Actinomycetota > Streptomyces)
Derived from the reference map by orthology, which does not show that the pathway is active here.
Class: Metabolism > Metabolism of terpenoids and polyketides

## Reactions
  20-Oxo-5-O-beta-mycaminosyltylactone => 5-O-beta-D-Mycaminosyltylonolide. 20-Oxo-5-O-beta-mycaminosyltylactone + 2 Reduced ferredoxin + 2 H+ + Oxygen <=> 5-O-beta-D-Mycaminosyltylonolide + 2 Oxidized ferredoxin + H2O (R10656, EC 1.14.15.34). Catalysed by 20-oxo-5-O-mycaminosyltylactone 23-monooxygenase: GZL_03700.
